Lightreactions in an organism or community that the file does not name (part 6 of 44)
Subsystem of Model Exported from COBRA Toolbox (emilpaulitz/PCM), a genome-scale metabolic model of an organism or community that the file does not name. It holds 1302 reactions and 102 genes.

291. ATPase (ATPase_h_EXP_27), EC 3.6.3.14
   Adenosine 5-diphosphate [chloroplast] + Orthophosphate [chloroplast] + 4 H+, proton [thylakoidLumen] + 0.0328775 prot_G01597 [chloroplast] + 0.00463818 prot_G01605 [chloroplast] + 0.00481268 prot_G01659 [chloroplast] + 0.0162728 prot_G01661 [chloroplast] + 0.032 prot_G01696 [chloroplast] + 0.0149979 prot_P56759 [chloroplast] -> H2O, water [chloroplast] + Adenosine 5-triphosphate [chloroplast] + 3 H+, proton [chloroplast]
   Genes: ATZin9_CG10160 and ATZin9_CG10670 and ATZin9_CG10730 and ATZin9_CG11120 and ATZin9_CG11130 and AtCg00130
   Rhea 13065, 13066; KEGG R00086; MetaNetX MNXR153054

292. ATPase (reversible) (ATPase_h_REV_EXP_27), EC 3.6.3.14
   H2O, water [chloroplast] + Adenosine 5-triphosphate [chloroplast] + 3 H+, proton [chloroplast] + 0.0328775 prot_G01597 [chloroplast] + 0.00463818 prot_G01605 [chloroplast] + 0.00481268 prot_G01659 [chloroplast] + 0.0162728 prot_G01661 [chloroplast] + 0.032 prot_G01696 [chloroplast] + 0.0149979 prot_P56759 [chloroplast] -> Adenosine 5-diphosphate [chloroplast] + Orthophosphate [chloroplast] + 4 H+, proton [thylakoidLumen]
   Genes: ATZin9_CG10160 and ATZin9_CG10670 and ATZin9_CG10730 and ATZin9_CG11120 and ATZin9_CG11130 and AtCg00130
   Rhea 13065, 13066; KEGG R00086; MetaNetX MNXR153054

293. ATPase (ATPase_h_EXP_28), EC 3.6.3.14
   Adenosine 5-diphosphate [chloroplast] + Orthophosphate [chloroplast] + 4 H+, proton [thylakoidLumen] + 0.00481268 prot_G01587 [chloroplast] + 0.0328775 prot_G01597 [chloroplast] + 0.00463818 prot_G01605 [chloroplast] + 0.0162728 prot_G01661 [chloroplast] + 0.032 prot_G01712 [chloroplast] + 0.0149979 prot_P56759 [chloroplast] -> H2O, water [chloroplast] + Adenosine 5-triphosphate [chloroplast] + 3 H+, proton [chloroplast]
   Genes: ATZin9_CG10160 and ATZin9_CG10660 and ATZin9_CG10740 and ATZin9_CG11120 and ATZin9_CG11130 and AtCg00130
   Rhea 13065, 13066; KEGG R00086; MetaNetX MNXR153054

294. ATPase (reversible) (ATPase_h_REV_EXP_28), EC 3.6.3.14
   H2O, water [chloroplast] + Adenosine 5-triphosphate [chloroplast] + 3 H+, proton [chloroplast] + 0.00481268 prot_G01587 [chloroplast] + 0.0328775 prot_G01597 [chloroplast] + 0.00463818 prot_G01605 [chloroplast] + 0.0162728 prot_G01661 [chloroplast] + 0.032 prot_G01712 [chloroplast] + 0.0149979 prot_P56759 [chloroplast] -> Adenosine 5-diphosphate [chloroplast] + Orthophosphate [chloroplast] + 4 H+, proton [thylakoidLumen]
   Genes: ATZin9_CG10160 and ATZin9_CG10660 and ATZin9_CG10740 and ATZin9_CG11120 and ATZin9_CG11130 and AtCg00130
   Rhea 13065, 13066; KEGG R00086; MetaNetX MNXR153054

295. ATPase (ATPase_h_EXP_29), EC 3.6.3.14
   Adenosine 5-diphosphate [chloroplast] + Orthophosphate [chloroplast] + 4 H+, proton [thylakoidLumen] + 0.00463818 prot_G01605 [chloroplast] + 0.00481268 prot_G01659 [chloroplast] + 0.032 prot_G01696 [chloroplast] + 0.0328775 prot_G01704 [chloroplast] + 0.0162728 prot_G01708 [chloroplast] + 0.0149979 prot_P56759 [chloroplast] -> H2O, water [chloroplast] + Adenosine 5-triphosphate [chloroplast] + 3 H+, proton [chloroplast]
   Genes: ATZin9_CG10150 and ATZin9_CG10670 and ATZin9_CG10730 and ATZin9_CG11110 and ATZin9_CG11120 and AtCg00130
   Rhea 13065, 13066; KEGG R00086; MetaNetX MNXR153054

296. ATPase (reversible) (ATPase_h_REV_EXP_29), EC 3.6.3.14
   H2O, water [chloroplast] + Adenosine 5-triphosphate [chloroplast] + 3 H+, proton [chloroplast] + 0.00463818 prot_G01605 [chloroplast] + 0.00481268 prot_G01659 [chloroplast] + 0.032 prot_G01696 [chloroplast] + 0.0328775 prot_G01704 [chloroplast] + 0.0162728 prot_G01708 [chloroplast] + 0.0149979 prot_P56759 [chloroplast] -> Adenosine 5-diphosphate [chloroplast] + Orthophosphate [chloroplast] + 4 H+, proton [thylakoidLumen]
   Genes: ATZin9_CG10150 and ATZin9_CG10670 and ATZin9_CG10730 and ATZin9_CG11110 and ATZin9_CG11120 and AtCg00130
   Rhea 13065, 13066; KEGG R00086; MetaNetX MNXR153054

297. ATPase (ATPase_h_EXP_3), EC 3.6.3.14
   Adenosine 5-diphosphate [chloroplast] + Orthophosphate [chloroplast] + 4 H+, proton [thylakoidLumen] + 0.032 prot_G01588 [chloroplast] + 0.0328775 prot_G01597 [chloroplast] + 0.00463818 prot_G01605 [chloroplast] + 0.00481268 prot_G01659 [chloroplast] + 0.0162728 prot_G01708 [chloroplast] + 0.0149979 prot_P56759 [chloroplast] -> H2O, water [chloroplast] + Adenosine 5-triphosphate [chloroplast] + 3 H+, proton [chloroplast]
   Genes: ATZin9_CG10610 and ATZin9_CG10730 and ATZin9_CG11110 and ATZin9_CG11120 and ATZin9_CG11130 and AtCg00130
   Rhea 13065, 13066; KEGG R00086; MetaNetX MNXR153054

298. ATPase (reversible) (ATPase_h_REV_EXP_3), EC 3.6.3.14
   H2O, water [chloroplast] + Adenosine 5-triphosphate [chloroplast] + 3 H+, proton [chloroplast] + 0.032 prot_G01588 [chloroplast] + 0.0328775 prot_G01597 [chloroplast] + 0.00463818 prot_G01605 [chloroplast] + 0.00481268 prot_G01659 [chloroplast] + 0.0162728 prot_G01708 [chloroplast] + 0.0149979 prot_P56759 [chloroplast] -> Adenosine 5-diphosphate [chloroplast] + Orthophosphate [chloroplast] + 4 H+, proton [thylakoidLumen]
   Genes: ATZin9_CG10610 and ATZin9_CG10730 and ATZin9_CG11110 and ATZin9_CG11120 and ATZin9_CG11130 and AtCg00130
   Rhea 13065, 13066; KEGG R00086; MetaNetX MNXR153054

299. ATPase (ATPase_h_EXP_30), EC 3.6.3.14
   Adenosine 5-diphosphate [chloroplast] + Orthophosphate [chloroplast] + 4 H+, proton [thylakoidLumen] + 0.00481268 prot_G01587 [chloroplast] + 0.00463818 prot_G01605 [chloroplast] + 0.0328775 prot_G01704 [chloroplast] + 0.0162728 prot_G01708 [chloroplast] + 0.032 prot_G01712 [chloroplast] + 0.0149979 prot_P56759 [chloroplast] -> H2O, water [chloroplast] + Adenosine 5-triphosphate [chloroplast] + 3 H+, proton [chloroplast]
   Genes: ATZin9_CG10150 and ATZin9_CG10660 and ATZin9_CG10740 and ATZin9_CG11110 and ATZin9_CG11120 and AtCg00130
   Rhea 13065, 13066; KEGG R00086; MetaNetX MNXR153054

300. ATPase (reversible) (ATPase_h_REV_EXP_30), EC 3.6.3.14
   H2O, water [chloroplast] + Adenosine 5-triphosphate [chloroplast] + 3 H+, proton [chloroplast] + 0.00481268 prot_G01587 [chloroplast] + 0.00463818 prot_G01605 [chloroplast] + 0.0328775 prot_G01704 [chloroplast] + 0.0162728 prot_G01708 [chloroplast] + 0.032 prot_G01712 [chloroplast] + 0.0149979 prot_P56759 [chloroplast] -> Adenosine 5-diphosphate [chloroplast] + Orthophosphate [chloroplast] + 4 H+, proton [thylakoidLumen]
   Genes: ATZin9_CG10150 and ATZin9_CG10660 and ATZin9_CG10740 and ATZin9_CG11110 and ATZin9_CG11120 and AtCg00130
   Rhea 13065, 13066; KEGG R00086; MetaNetX MNXR153054

301. ATPase (ATPase_h_EXP_31), EC 3.6.3.14
   Adenosine 5-diphosphate [chloroplast] + Orthophosphate [chloroplast] + 4 H+, proton [thylakoidLumen] + 0.0162728 prot_G01564 [chloroplast] + 0.0328775 prot_G01597 [chloroplast] + 0.00463818 prot_G01605 [chloroplast] + 0.00481268 prot_G01659 [chloroplast] + 0.032 prot_G01712 [chloroplast] + 0.0149979 prot_P56759 [chloroplast] -> H2O, water [chloroplast] + Adenosine 5-triphosphate [chloroplast] + 3 H+, proton [chloroplast]
   Genes: ATZin9_CG10060 and ATZin9_CG10730 and ATZin9_CG10740 and ATZin9_CG11120 and ATZin9_CG11130 and AtCg00130
   Rhea 13065, 13066; KEGG R00086; MetaNetX MNXR153054

302. ATPase (reversible) (ATPase_h_REV_EXP_31), EC 3.6.3.14
   H2O, water [chloroplast] + Adenosine 5-triphosphate [chloroplast] + 3 H+, proton [chloroplast] + 0.0162728 prot_G01564 [chloroplast] + 0.0328775 prot_G01597 [chloroplast] + 0.00463818 prot_G01605 [chloroplast] + 0.00481268 prot_G01659 [chloroplast] + 0.032 prot_G01712 [chloroplast] + 0.0149979 prot_P56759 [chloroplast] -> Adenosine 5-diphosphate [chloroplast] + Orthophosphate [chloroplast] + 4 H+, proton [thylakoidLumen]
   Genes: ATZin9_CG10060 and ATZin9_CG10730 and ATZin9_CG10740 and ATZin9_CG11120 and ATZin9_CG11130 and AtCg00130
   Rhea 13065, 13066; KEGG R00086; MetaNetX MNXR153054

303. ATPase (ATPase_h_EXP_32), EC 3.6.3.14
   Adenosine 5-diphosphate [chloroplast] + Orthophosphate [chloroplast] + 4 H+, proton [thylakoidLumen] + 0.032 prot_G01588 [chloroplast] + 0.0328775 prot_G01597 [chloroplast] + 0.00463818 prot_G01605 [chloroplast] + 0.00481268 prot_G01659 [chloroplast] + 0.0162728 prot_G01661 [chloroplast] + 0.0149979 prot_P56759 [chloroplast] -> H2O, water [chloroplast] + Adenosine 5-triphosphate [chloroplast] + 3 H+, proton [chloroplast]
   Genes: ATZin9_CG10160 and ATZin9_CG10610 and ATZin9_CG10730 and ATZin9_CG11120 and ATZin9_CG11130 and AtCg00130
   Rhea 13065, 13066; KEGG R00086; MetaNetX MNXR153054

304. ATPase (reversible) (ATPase_h_REV_EXP_32), EC 3.6.3.14
   H2O, water [chloroplast] + Adenosine 5-triphosphate [chloroplast] + 3 H+, proton [chloroplast] + 0.032 prot_G01588 [chloroplast] + 0.0328775 prot_G01597 [chloroplast] + 0.00463818 prot_G01605 [chloroplast] + 0.00481268 prot_G01659 [chloroplast] + 0.0162728 prot_G01661 [chloroplast] + 0.0149979 prot_P56759 [chloroplast] -> Adenosine 5-diphosphate [chloroplast] + Orthophosphate [chloroplast] + 4 H+, proton [thylakoidLumen]
   Genes: ATZin9_CG10160 and ATZin9_CG10610 and ATZin9_CG10730 and ATZin9_CG11120 and ATZin9_CG11130 and AtCg00130
   Rhea 13065, 13066; KEGG R00086; MetaNetX MNXR153054

305. ATPase (ATPase_h_EXP_33), EC 3.6.3.14
   Adenosine 5-diphosphate [chloroplast] + Orthophosphate [chloroplast] + 4 H+, proton [thylakoidLumen] + 0.0328775 prot_G01597 [chloroplast] + 0.00463818 prot_G01605 [chloroplast] + 0.0162728 prot_G01661 [chloroplast] + 0.00481268 prot_G01700 [chloroplast] + 0.032 prot_G01712 [chloroplast] + 0.0149979 prot_P56759 [chloroplast] -> H2O, water [chloroplast] + Adenosine 5-triphosphate [chloroplast] + 3 H+, proton [chloroplast]
   Genes: ATZin9_CG10160 and ATZin9_CG10600 and ATZin9_CG10740 and ATZin9_CG11120 and ATZin9_CG11130 and AtCg00130
   Rhea 13065, 13066; KEGG R00086; MetaNetX MNXR153054

306. ATPase (reversible) (ATPase_h_REV_EXP_33), EC 3.6.3.14
   H2O, water [chloroplast] + Adenosine 5-triphosphate [chloroplast] + 3 H+, proton [chloroplast] + 0.0328775 prot_G01597 [chloroplast] + 0.00463818 prot_G01605 [chloroplast] + 0.0162728 prot_G01661 [chloroplast] + 0.00481268 prot_G01700 [chloroplast] + 0.032 prot_G01712 [chloroplast] + 0.0149979 prot_P56759 [chloroplast] -> Adenosine 5-diphosphate [chloroplast] + Orthophosphate [chloroplast] + 4 H+, proton [thylakoidLumen]
   Genes: ATZin9_CG10160 and ATZin9_CG10600 and ATZin9_CG10740 and ATZin9_CG11120 and ATZin9_CG11130 and AtCg00130
   Rhea 13065, 13066; KEGG R00086; MetaNetX MNXR153054

307. ATPase (ATPase_h_EXP_34), EC 3.6.3.14
   Adenosine 5-diphosphate [chloroplast] + Orthophosphate [chloroplast] + 4 H+, proton [thylakoidLumen] + 0.00463818 prot_G01605 [chloroplast] + 0.0328775 prot_G01612 [chloroplast] + 0.00481268 prot_G01659 [chloroplast] + 0.0162728 prot_G01708 [chloroplast] + 0.032 prot_G01712 [chloroplast] + 0.0149979 prot_P56759 [chloroplast] -> H2O, water [chloroplast] + Adenosine 5-triphosphate [chloroplast] + 3 H+, proton [chloroplast]
   Genes: ATZin9_CG10050 and ATZin9_CG10730 and ATZin9_CG10740 and ATZin9_CG11110 and ATZin9_CG11120 and AtCg00130
   Rhea 13065, 13066; KEGG R00086; MetaNetX MNXR153054

308. ATPase (reversible) (ATPase_h_REV_EXP_34), EC 3.6.3.14
   H2O, water [chloroplast] + Adenosine 5-triphosphate [chloroplast] + 3 H+, proton [chloroplast] + 0.00463818 prot_G01605 [chloroplast] + 0.0328775 prot_G01612 [chloroplast] + 0.00481268 prot_G01659 [chloroplast] + 0.0162728 prot_G01708 [chloroplast] + 0.032 prot_G01712 [chloroplast] + 0.0149979 prot_P56759 [chloroplast] -> Adenosine 5-diphosphate [chloroplast] + Orthophosphate [chloroplast] + 4 H+, proton [thylakoidLumen]
   Genes: ATZin9_CG10050 and ATZin9_CG10730 and ATZin9_CG10740 and ATZin9_CG11110 and ATZin9_CG11120 and AtCg00130
   Rhea 13065, 13066; KEGG R00086; MetaNetX MNXR153054

309. ATPase (ATPase_h_EXP_35), EC 3.6.3.14
   Adenosine 5-diphosphate [chloroplast] + Orthophosphate [chloroplast] + 4 H+, proton [thylakoidLumen] + 0.00481268 prot_G01587 [chloroplast] + 0.0328775 prot_G01597 [chloroplast] + 0.00463818 prot_G01605 [chloroplast] + 0.0162728 prot_G01661 [chloroplast] + 0.032 prot_G01696 [chloroplast] + 0.0149979 prot_P56759 [chloroplast] -> H2O, water [chloroplast] + Adenosine 5-triphosphate [chloroplast] + 3 H+, proton [chloroplast]
   Genes: ATZin9_CG10160 and ATZin9_CG10660 and ATZin9_CG10670 and ATZin9_CG11120 and ATZin9_CG11130 and AtCg00130
   Rhea 13065, 13066; KEGG R00086; MetaNetX MNXR153054

310. ATPase (reversible) (ATPase_h_REV_EXP_35), EC 3.6.3.14
   H2O, water [chloroplast] + Adenosine 5-triphosphate [chloroplast] + 3 H+, proton [chloroplast] + 0.00481268 prot_G01587 [chloroplast] + 0.0328775 prot_G01597 [chloroplast] + 0.00463818 prot_G01605 [chloroplast] + 0.0162728 prot_G01661 [chloroplast] + 0.032 prot_G01696 [chloroplast] + 0.0149979 prot_P56759 [chloroplast] -> Adenosine 5-diphosphate [chloroplast] + Orthophosphate [chloroplast] + 4 H+, proton [thylakoidLumen]
   Genes: ATZin9_CG10160 and ATZin9_CG10660 and ATZin9_CG10670 and ATZin9_CG11120 and ATZin9_CG11130 and AtCg00130
   Rhea 13065, 13066; KEGG R00086; MetaNetX MNXR153054

311. ATPase (ATPase_h_EXP_36), EC 3.6.3.14
   Adenosine 5-diphosphate [chloroplast] + Orthophosphate [chloroplast] + 4 H+, proton [thylakoidLumen] + 0.032 prot_G01588 [chloroplast] + 0.00463818 prot_G01605 [chloroplast] + 0.00481268 prot_G01659 [chloroplast] + 0.0328775 prot_G01704 [chloroplast] + 0.0162728 prot_G01708 [chloroplast] + 0.0149979 prot_P56759 [chloroplast] -> H2O, water [chloroplast] + Adenosine 5-triphosphate [chloroplast] + 3 H+, proton [chloroplast]
   Genes: ATZin9_CG10150 and ATZin9_CG10610 and ATZin9_CG10730 and ATZin9_CG11110 and ATZin9_CG11120 and AtCg00130
   Rhea 13065, 13066; KEGG R00086; MetaNetX MNXR153054

312. ATPase (reversible) (ATPase_h_REV_EXP_36), EC 3.6.3.14
   H2O, water [chloroplast] + Adenosine 5-triphosphate [chloroplast] + 3 H+, proton [chloroplast] + 0.032 prot_G01588 [chloroplast] + 0.00463818 prot_G01605 [chloroplast] + 0.00481268 prot_G01659 [chloroplast] + 0.0328775 prot_G01704 [chloroplast] + 0.0162728 prot_G01708 [chloroplast] + 0.0149979 prot_P56759 [chloroplast] -> Adenosine 5-diphosphate [chloroplast] + Orthophosphate [chloroplast] + 4 H+, proton [thylakoidLumen]
   Genes: ATZin9_CG10150 and ATZin9_CG10610 and ATZin9_CG10730 and ATZin9_CG11110 and ATZin9_CG11120 and AtCg00130
   Rhea 13065, 13066; KEGG R00086; MetaNetX MNXR153054

313. ATPase (ATPase_h_EXP_37), EC 3.6.3.14
   Adenosine 5-diphosphate [chloroplast] + Orthophosphate [chloroplast] + 4 H+, proton [thylakoidLumen] + 0.00463818 prot_G01605 [chloroplast] + 0.00481268 prot_G01700 [chloroplast] + 0.0328775 prot_G01704 [chloroplast] + 0.0162728 prot_G01708 [chloroplast] + 0.032 prot_G01712 [chloroplast] + 0.0149979 prot_P56759 [chloroplast] -> H2O, water [chloroplast] + Adenosine 5-triphosphate [chloroplast] + 3 H+, proton [chloroplast]
   Genes: ATZin9_CG10150 and ATZin9_CG10600 and ATZin9_CG10740 and ATZin9_CG11110 and ATZin9_CG11120 and AtCg00130
   Rhea 13065, 13066; KEGG R00086; MetaNetX MNXR153054

314. ATPase (reversible) (ATPase_h_REV_EXP_37), EC 3.6.3.14
   H2O, water [chloroplast] + Adenosine 5-triphosphate [chloroplast] + 3 H+, proton [chloroplast] + 0.00463818 prot_G01605 [chloroplast] + 0.00481268 prot_G01700 [chloroplast] + 0.0328775 prot_G01704 [chloroplast] + 0.0162728 prot_G01708 [chloroplast] + 0.032 prot_G01712 [chloroplast] + 0.0149979 prot_P56759 [chloroplast] -> Adenosine 5-diphosphate [chloroplast] + Orthophosphate [chloroplast] + 4 H+, proton [thylakoidLumen]
   Genes: ATZin9_CG10150 and ATZin9_CG10600 and ATZin9_CG10740 and ATZin9_CG11110 and ATZin9_CG11120 and AtCg00130
   Rhea 13065, 13066; KEGG R00086; MetaNetX MNXR153054

315. ATPase (ATPase_h_EXP_38), EC 3.6.3.14
   Adenosine 5-diphosphate [chloroplast] + Orthophosphate [chloroplast] + 4 H+, proton [thylakoidLumen] + 0.00481268 prot_G01587 [chloroplast] + 0.00463818 prot_G01605 [chloroplast] + 0.032 prot_G01696 [chloroplast] + 0.0328775 prot_G01704 [chloroplast] + 0.0162728 prot_G01708 [chloroplast] + 0.0149979 prot_P56759 [chloroplast] -> H2O, water [chloroplast] + Adenosine 5-triphosphate [chloroplast] + 3 H+, proton [chloroplast]
   Genes: ATZin9_CG10150 and ATZin9_CG10660 and ATZin9_CG10670 and ATZin9_CG11110 and ATZin9_CG11120 and AtCg00130
   Rhea 13065, 13066; KEGG R00086; MetaNetX MNXR153054

316. ATPase (reversible) (ATPase_h_REV_EXP_38), EC 3.6.3.14
   H2O, water [chloroplast] + Adenosine 5-triphosphate [chloroplast] + 3 H+, proton [chloroplast] + 0.00481268 prot_G01587 [chloroplast] + 0.00463818 prot_G01605 [chloroplast] + 0.032 prot_G01696 [chloroplast] + 0.0328775 prot_G01704 [chloroplast] + 0.0162728 prot_G01708 [chloroplast] + 0.0149979 prot_P56759 [chloroplast] -> Adenosine 5-diphosphate [chloroplast] + Orthophosphate [chloroplast] + 4 H+, proton [thylakoidLumen]
   Genes: ATZin9_CG10150 and ATZin9_CG10660 and ATZin9_CG10670 and ATZin9_CG11110 and ATZin9_CG11120 and AtCg00130
   Rhea 13065, 13066; KEGG R00086; MetaNetX MNXR153054

317. ATPase (ATPase_h_EXP_39), EC 3.6.3.14
   Adenosine 5-diphosphate [chloroplast] + Orthophosphate [chloroplast] + 4 H+, proton [thylakoidLumen] + 0.0162728 prot_G01564 [chloroplast] + 0.0328775 prot_G01597 [chloroplast] + 0.00463818 prot_G01605 [chloroplast] + 0.00481268 prot_G01659 [chloroplast] + 0.032 prot_G01696 [chloroplast] + 0.0149979 prot_P56759 [chloroplast] -> H2O, water [chloroplast] + Adenosine 5-triphosphate [chloroplast] + 3 H+, proton [chloroplast]
   Genes: ATZin9_CG10060 and ATZin9_CG10670 and ATZin9_CG10730 and ATZin9_CG11120 and ATZin9_CG11130 and AtCg00130
   Rhea 13065, 13066; KEGG R00086; MetaNetX MNXR153054

318. ATPase (reversible) (ATPase_h_REV_EXP_39), EC 3.6.3.14
   H2O, water [chloroplast] + Adenosine 5-triphosphate [chloroplast] + 3 H+, proton [chloroplast] + 0.0162728 prot_G01564 [chloroplast] + 0.0328775 prot_G01597 [chloroplast] + 0.00463818 prot_G01605 [chloroplast] + 0.00481268 prot_G01659 [chloroplast] + 0.032 prot_G01696 [chloroplast] + 0.0149979 prot_P56759 [chloroplast] -> Adenosine 5-diphosphate [chloroplast] + Orthophosphate [chloroplast] + 4 H+, proton [thylakoidLumen]
   Genes: ATZin9_CG10060 and ATZin9_CG10670 and ATZin9_CG10730 and ATZin9_CG11120 and ATZin9_CG11130 and AtCg00130
   Rhea 13065, 13066; KEGG R00086; MetaNetX MNXR153054

319. ATPase (ATPase_h_EXP_4), EC 3.6.3.14
   Adenosine 5-diphosphate [chloroplast] + Orthophosphate [chloroplast] + 4 H+, proton [thylakoidLumen] + 0.0328775 prot_G01597 [chloroplast] + 0.00463818 prot_G01605 [chloroplast] + 0.00481268 prot_G01700 [chloroplast] + 0.0162728 prot_G01708 [chloroplast] + 0.032 prot_G01712 [chloroplast] + 0.0149979 prot_P56759 [chloroplast] -> H2O, water [chloroplast] + Adenosine 5-triphosphate [chloroplast] + 3 H+, proton [chloroplast]
   Genes: ATZin9_CG10600 and ATZin9_CG10740 and ATZin9_CG11110 and ATZin9_CG11120 and ATZin9_CG11130 and AtCg00130
   Rhea 13065, 13066; KEGG R00086; MetaNetX MNXR153054

320. ATPase (reversible) (ATPase_h_REV_EXP_4), EC 3.6.3.14
   H2O, water [chloroplast] + Adenosine 5-triphosphate [chloroplast] + 3 H+, proton [chloroplast] + 0.0328775 prot_G01597 [chloroplast] + 0.00463818 prot_G01605 [chloroplast] + 0.00481268 prot_G01700 [chloroplast] + 0.0162728 prot_G01708 [chloroplast] + 0.032 prot_G01712 [chloroplast] + 0.0149979 prot_P56759 [chloroplast] -> Adenosine 5-diphosphate [chloroplast] + Orthophosphate [chloroplast] + 4 H+, proton [thylakoidLumen]
   Genes: ATZin9_CG10600 and ATZin9_CG10740 and ATZin9_CG11110 and ATZin9_CG11120 and ATZin9_CG11130 and AtCg00130
   Rhea 13065, 13066; KEGG R00086; MetaNetX MNXR153054

321. ATPase (ATPase_h_EXP_40), EC 3.6.3.14
   Adenosine 5-diphosphate [chloroplast] + Orthophosphate [chloroplast] + 4 H+, proton [thylakoidLumen] + 0.0162728 prot_G01564 [chloroplast] + 0.00481268 prot_G01587 [chloroplast] + 0.0328775 prot_G01597 [chloroplast] + 0.00463818 prot_G01605 [chloroplast] + 0.032 prot_G01712 [chloroplast] + 0.0149979 prot_P56759 [chloroplast] -> H2O, water [chloroplast] + Adenosine 5-triphosphate [chloroplast] + 3 H+, proton [chloroplast]
   Genes: ATZin9_CG10060 and ATZin9_CG10660 and ATZin9_CG10740 and ATZin9_CG11120 and ATZin9_CG11130 and AtCg00130
   Rhea 13065, 13066; KEGG R00086; MetaNetX MNXR153054

322. ATPase (reversible) (ATPase_h_REV_EXP_40), EC 3.6.3.14
   H2O, water [chloroplast] + Adenosine 5-triphosphate [chloroplast] + 3 H+, proton [chloroplast] + 0.0162728 prot_G01564 [chloroplast] + 0.00481268 prot_G01587 [chloroplast] + 0.0328775 prot_G01597 [chloroplast] + 0.00463818 prot_G01605 [chloroplast] + 0.032 prot_G01712 [chloroplast] + 0.0149979 prot_P56759 [chloroplast] -> Adenosine 5-diphosphate [chloroplast] + Orthophosphate [chloroplast] + 4 H+, proton [thylakoidLumen]
   Genes: ATZin9_CG10060 and ATZin9_CG10660 and ATZin9_CG10740 and ATZin9_CG11120 and ATZin9_CG11130 and AtCg00130
   Rhea 13065, 13066; KEGG R00086; MetaNetX MNXR153054

323. ATPase (ATPase_h_EXP_41), EC 3.6.3.14
   Adenosine 5-diphosphate [chloroplast] + Orthophosphate [chloroplast] + 4 H+, proton [thylakoidLumen] + 0.00481268 prot_G01587 [chloroplast] + 0.032 prot_G01588 [chloroplast] + 0.0328775 prot_G01597 [chloroplast] + 0.00463818 prot_G01605 [chloroplast] + 0.0162728 prot_G01661 [chloroplast] + 0.0149979 prot_P56759 [chloroplast] -> H2O, water [chloroplast] + Adenosine 5-triphosphate [chloroplast] + 3 H+, proton [chloroplast]
   Genes: ATZin9_CG10160 and ATZin9_CG10610 and ATZin9_CG10660 and ATZin9_CG11120 and ATZin9_CG11130 and AtCg00130
   Rhea 13065, 13066; KEGG R00086; MetaNetX MNXR153054

324. ATPase (reversible) (ATPase_h_REV_EXP_41), EC 3.6.3.14
   H2O, water [chloroplast] + Adenosine 5-triphosphate [chloroplast] + 3 H+, proton [chloroplast] + 0.00481268 prot_G01587 [chloroplast] + 0.032 prot_G01588 [chloroplast] + 0.0328775 prot_G01597 [chloroplast] + 0.00463818 prot_G01605 [chloroplast] + 0.0162728 prot_G01661 [chloroplast] + 0.0149979 prot_P56759 [chloroplast] -> Adenosine 5-diphosphate [chloroplast] + Orthophosphate [chloroplast] + 4 H+, proton [thylakoidLumen]
   Genes: ATZin9_CG10160 and ATZin9_CG10610 and ATZin9_CG10660 and ATZin9_CG11120 and ATZin9_CG11130 and AtCg00130
   Rhea 13065, 13066; KEGG R00086; MetaNetX MNXR153054

325. ATPase (ATPase_h_EXP_42), EC 3.6.3.14
   Adenosine 5-diphosphate [chloroplast] + Orthophosphate [chloroplast] + 4 H+, proton [thylakoidLumen] + 0.0328775 prot_G01597 [chloroplast] + 0.00463818 prot_G01605 [chloroplast] + 0.0162728 prot_G01661 [chloroplast] + 0.032 prot_G01696 [chloroplast] + 0.00481268 prot_G01700 [chloroplast] + 0.0149979 prot_P56759 [chloroplast] -> H2O, water [chloroplast] + Adenosine 5-triphosphate [chloroplast] + 3 H+, proton [chloroplast]
   Genes: ATZin9_CG10160 and ATZin9_CG10600 and ATZin9_CG10670 and ATZin9_CG11120 and ATZin9_CG11130 and AtCg00130
   Rhea 13065, 13066; KEGG R00086; MetaNetX MNXR153054

326. ATPase (reversible) (ATPase_h_REV_EXP_42), EC 3.6.3.14
   H2O, water [chloroplast] + Adenosine 5-triphosphate [chloroplast] + 3 H+, proton [chloroplast] + 0.0328775 prot_G01597 [chloroplast] + 0.00463818 prot_G01605 [chloroplast] + 0.0162728 prot_G01661 [chloroplast] + 0.032 prot_G01696 [chloroplast] + 0.00481268 prot_G01700 [chloroplast] + 0.0149979 prot_P56759 [chloroplast] -> Adenosine 5-diphosphate [chloroplast] + Orthophosphate [chloroplast] + 4 H+, proton [thylakoidLumen]
   Genes: ATZin9_CG10160 and ATZin9_CG10600 and ATZin9_CG10670 and ATZin9_CG11120 and ATZin9_CG11130 and AtCg00130
   Rhea 13065, 13066; KEGG R00086; MetaNetX MNXR153054

327. ATPase (ATPase_h_EXP_43), EC 3.6.3.14
   Adenosine 5-diphosphate [chloroplast] + Orthophosphate [chloroplast] + 4 H+, proton [thylakoidLumen] + 0.00463818 prot_G01605 [chloroplast] + 0.0328775 prot_G01612 [chloroplast] + 0.00481268 prot_G01659 [chloroplast] + 0.032 prot_G01696 [chloroplast] + 0.0162728 prot_G01708 [chloroplast] + 0.0149979 prot_P56759 [chloroplast] -> H2O, water [chloroplast] + Adenosine 5-triphosphate [chloroplast] + 3 H+, proton [chloroplast]
   Genes: ATZin9_CG10050 and ATZin9_CG10670 and ATZin9_CG10730 and ATZin9_CG11110 and ATZin9_CG11120 and AtCg00130
   Rhea 13065, 13066; KEGG R00086; MetaNetX MNXR153054

328. ATPase (reversible) (ATPase_h_REV_EXP_43), EC 3.6.3.14
   H2O, water [chloroplast] + Adenosine 5-triphosphate [chloroplast] + 3 H+, proton [chloroplast] + 0.00463818 prot_G01605 [chloroplast] + 0.0328775 prot_G01612 [chloroplast] + 0.00481268 prot_G01659 [chloroplast] + 0.032 prot_G01696 [chloroplast] + 0.0162728 prot_G01708 [chloroplast] + 0.0149979 prot_P56759 [chloroplast] -> Adenosine 5-diphosphate [chloroplast] + Orthophosphate [chloroplast] + 4 H+, proton [thylakoidLumen]
   Genes: ATZin9_CG10050 and ATZin9_CG10670 and ATZin9_CG10730 and ATZin9_CG11110 and ATZin9_CG11120 and AtCg00130
   Rhea 13065, 13066; KEGG R00086; MetaNetX MNXR153054

329. ATPase (ATPase_h_EXP_44), EC 3.6.3.14
   Adenosine 5-diphosphate [chloroplast] + Orthophosphate [chloroplast] + 4 H+, proton [thylakoidLumen] + 0.00481268 prot_G01587 [chloroplast] + 0.00463818 prot_G01605 [chloroplast] + 0.0328775 prot_G01612 [chloroplast] + 0.0162728 prot_G01708 [chloroplast] + 0.032 prot_G01712 [chloroplast] + 0.0149979 prot_P56759 [chloroplast] -> H2O, water [chloroplast] + Adenosine 5-triphosphate [chloroplast] + 3 H+, proton [chloroplast]
   Genes: ATZin9_CG10050 and ATZin9_CG10660 and ATZin9_CG10740 and ATZin9_CG11110 and ATZin9_CG11120 and AtCg00130
   Rhea 13065, 13066; KEGG R00086; MetaNetX MNXR153054

330. ATPase (reversible) (ATPase_h_REV_EXP_44), EC 3.6.3.14
   H2O, water [chloroplast] + Adenosine 5-triphosphate [chloroplast] + 3 H+, proton [chloroplast] + 0.00481268 prot_G01587 [chloroplast] + 0.00463818 prot_G01605 [chloroplast] + 0.0328775 prot_G01612 [chloroplast] + 0.0162728 prot_G01708 [chloroplast] + 0.032 prot_G01712 [chloroplast] + 0.0149979 prot_P56759 [chloroplast] -> Adenosine 5-diphosphate [chloroplast] + Orthophosphate [chloroplast] + 4 H+, proton [thylakoidLumen]
   Genes: ATZin9_CG10050 and ATZin9_CG10660 and ATZin9_CG10740 and ATZin9_CG11110 and ATZin9_CG11120 and AtCg00130
   Rhea 13065, 13066; KEGG R00086; MetaNetX MNXR153054

331. ATPase (ATPase_h_EXP_45), EC 3.6.3.14
   Adenosine 5-diphosphate [chloroplast] + Orthophosphate [chloroplast] + 4 H+, proton [thylakoidLumen] + 0.00481268 prot_G01587 [chloroplast] + 0.032 prot_G01588 [chloroplast] + 0.00463818 prot_G01605 [chloroplast] + 0.0328775 prot_G01704 [chloroplast] + 0.0162728 prot_G01708 [chloroplast] + 0.0149979 prot_P56759 [chloroplast] -> H2O, water [chloroplast] + Adenosine 5-triphosphate [chloroplast] + 3 H+, proton [chloroplast]
   Genes: ATZin9_CG10150 and ATZin9_CG10610 and ATZin9_CG10660 and ATZin9_CG11110 and ATZin9_CG11120 and AtCg00130
   Rhea 13065, 13066; KEGG R00086; MetaNetX MNXR153054

332. ATPase (reversible) (ATPase_h_REV_EXP_45), EC 3.6.3.14
   H2O, water [chloroplast] + Adenosine 5-triphosphate [chloroplast] + 3 H+, proton [chloroplast] + 0.00481268 prot_G01587 [chloroplast] + 0.032 prot_G01588 [chloroplast] + 0.00463818 prot_G01605 [chloroplast] + 0.0328775 prot_G01704 [chloroplast] + 0.0162728 prot_G01708 [chloroplast] + 0.0149979 prot_P56759 [chloroplast] -> Adenosine 5-diphosphate [chloroplast] + Orthophosphate [chloroplast] + 4 H+, proton [thylakoidLumen]
   Genes: ATZin9_CG10150 and ATZin9_CG10610 and ATZin9_CG10660 and ATZin9_CG11110 and ATZin9_CG11120 and AtCg00130
   Rhea 13065, 13066; KEGG R00086; MetaNetX MNXR153054

333. ATPase (ATPase_h_EXP_46), EC 3.6.3.14
   Adenosine 5-diphosphate [chloroplast] + Orthophosphate [chloroplast] + 4 H+, proton [thylakoidLumen] + 0.00463818 prot_G01605 [chloroplast] + 0.032 prot_G01696 [chloroplast] + 0.00481268 prot_G01700 [chloroplast] + 0.0328775 prot_G01704 [chloroplast] + 0.0162728 prot_G01708 [chloroplast] + 0.0149979 prot_P56759 [chloroplast] -> H2O, water [chloroplast] + Adenosine 5-triphosphate [chloroplast] + 3 H+, proton [chloroplast]
   Genes: ATZin9_CG10150 and ATZin9_CG10600 and ATZin9_CG10670 and ATZin9_CG11110 and ATZin9_CG11120 and AtCg00130
   Rhea 13065, 13066; KEGG R00086; MetaNetX MNXR153054

334. ATPase (reversible) (ATPase_h_REV_EXP_46), EC 3.6.3.14
   H2O, water [chloroplast] + Adenosine 5-triphosphate [chloroplast] + 3 H+, proton [chloroplast] + 0.00463818 prot_G01605 [chloroplast] + 0.032 prot_G01696 [chloroplast] + 0.00481268 prot_G01700 [chloroplast] + 0.0328775 prot_G01704 [chloroplast] + 0.0162728 prot_G01708 [chloroplast] + 0.0149979 prot_P56759 [chloroplast] -> Adenosine 5-diphosphate [chloroplast] + Orthophosphate [chloroplast] + 4 H+, proton [thylakoidLumen]
   Genes: ATZin9_CG10150 and ATZin9_CG10600 and ATZin9_CG10670 and ATZin9_CG11110 and ATZin9_CG11120 and AtCg00130
   Rhea 13065, 13066; KEGG R00086; MetaNetX MNXR153054

335. ATPase (ATPase_h_EXP_47), EC 3.6.3.14
   Adenosine 5-diphosphate [chloroplast] + Orthophosphate [chloroplast] + 4 H+, proton [thylakoidLumen] + 0.0162728 prot_G01564 [chloroplast] + 0.032 prot_G01588 [chloroplast] + 0.0328775 prot_G01597 [chloroplast] + 0.00463818 prot_G01605 [chloroplast] + 0.00481268 prot_G01659 [chloroplast] + 0.0149979 prot_P56759 [chloroplast] -> H2O, water [chloroplast] + Adenosine 5-triphosphate [chloroplast] + 3 H+, proton [chloroplast]
   Genes: ATZin9_CG10060 and ATZin9_CG10610 and ATZin9_CG10730 and ATZin9_CG11120 and ATZin9_CG11130 and AtCg00130
   Rhea 13065, 13066; KEGG R00086; MetaNetX MNXR153054

336. ATPase (reversible) (ATPase_h_REV_EXP_47), EC 3.6.3.14
   H2O, water [chloroplast] + Adenosine 5-triphosphate [chloroplast] + 3 H+, proton [chloroplast] + 0.0162728 prot_G01564 [chloroplast] + 0.032 prot_G01588 [chloroplast] + 0.0328775 prot_G01597 [chloroplast] + 0.00463818 prot_G01605 [chloroplast] + 0.00481268 prot_G01659 [chloroplast] + 0.0149979 prot_P56759 [chloroplast] -> Adenosine 5-diphosphate [chloroplast] + Orthophosphate [chloroplast] + 4 H+, proton [thylakoidLumen]
   Genes: ATZin9_CG10060 and ATZin9_CG10610 and ATZin9_CG10730 and ATZin9_CG11120 and ATZin9_CG11130 and AtCg00130
   Rhea 13065, 13066; KEGG R00086; MetaNetX MNXR153054

337. ATPase (ATPase_h_EXP_48), EC 3.6.3.14
   Adenosine 5-diphosphate [chloroplast] + Orthophosphate [chloroplast] + 4 H+, proton [thylakoidLumen] + 0.0162728 prot_G01564 [chloroplast] + 0.0328775 prot_G01597 [chloroplast] + 0.00463818 prot_G01605 [chloroplast] + 0.00481268 prot_G01700 [chloroplast] + 0.032 prot_G01712 [chloroplast] + 0.0149979 prot_P56759 [chloroplast] -> H2O, water [chloroplast] + Adenosine 5-triphosphate [chloroplast] + 3 H+, proton [chloroplast]
   Genes: ATZin9_CG10060 and ATZin9_CG10600 and ATZin9_CG10740 and ATZin9_CG11120 and ATZin9_CG11130 and AtCg00130
   Rhea 13065, 13066; KEGG R00086; MetaNetX MNXR153054

338. ATPase (reversible) (ATPase_h_REV_EXP_48), EC 3.6.3.14
   H2O, water [chloroplast] + Adenosine 5-triphosphate [chloroplast] + 3 H+, proton [chloroplast] + 0.0162728 prot_G01564 [chloroplast] + 0.0328775 prot_G01597 [chloroplast] + 0.00463818 prot_G01605 [chloroplast] + 0.00481268 prot_G01700 [chloroplast] + 0.032 prot_G01712 [chloroplast] + 0.0149979 prot_P56759 [chloroplast] -> Adenosine 5-diphosphate [chloroplast] + Orthophosphate [chloroplast] + 4 H+, proton [thylakoidLumen]
   Genes: ATZin9_CG10060 and ATZin9_CG10600 and ATZin9_CG10740 and ATZin9_CG11120 and ATZin9_CG11130 and AtCg00130
   Rhea 13065, 13066; KEGG R00086; MetaNetX MNXR153054

339. ATPase (ATPase_h_EXP_49), EC 3.6.3.14
   Adenosine 5-diphosphate [chloroplast] + Orthophosphate [chloroplast] + 4 H+, proton [thylakoidLumen] + 0.0162728 prot_G01564 [chloroplast] + 0.00481268 prot_G01587 [chloroplast] + 0.0328775 prot_G01597 [chloroplast] + 0.00463818 prot_G01605 [chloroplast] + 0.032 prot_G01696 [chloroplast] + 0.0149979 prot_P56759 [chloroplast] -> H2O, water [chloroplast] + Adenosine 5-triphosphate [chloroplast] + 3 H+, proton [chloroplast]
   Genes: ATZin9_CG10060 and ATZin9_CG10660 and ATZin9_CG10670 and ATZin9_CG11120 and ATZin9_CG11130 and AtCg00130
   Rhea 13065, 13066; KEGG R00086; MetaNetX MNXR153054

340. ATPase (reversible) (ATPase_h_REV_EXP_49), EC 3.6.3.14
   H2O, water [chloroplast] + Adenosine 5-triphosphate [chloroplast] + 3 H+, proton [chloroplast] + 0.0162728 prot_G01564 [chloroplast] + 0.00481268 prot_G01587 [chloroplast] + 0.0328775 prot_G01597 [chloroplast] + 0.00463818 prot_G01605 [chloroplast] + 0.032 prot_G01696 [chloroplast] + 0.0149979 prot_P56759 [chloroplast] -> Adenosine 5-diphosphate [chloroplast] + Orthophosphate [chloroplast] + 4 H+, proton [thylakoidLumen]
   Genes: ATZin9_CG10060 and ATZin9_CG10660 and ATZin9_CG10670 and ATZin9_CG11120 and ATZin9_CG11130 and AtCg00130
   Rhea 13065, 13066; KEGG R00086; MetaNetX MNXR153054

341. ATPase (ATPase_h_EXP_5), EC 3.6.3.14
   Adenosine 5-diphosphate [chloroplast] + Orthophosphate [chloroplast] + 4 H+, proton [thylakoidLumen] + 0.00481268 prot_G01587 [chloroplast] + 0.0328775 prot_G01597 [chloroplast] + 0.00463818 prot_G01605 [chloroplast] + 0.032 prot_G01696 [chloroplast] + 0.0162728 prot_G01708 [chloroplast] + 0.0149979 prot_P56759 [chloroplast] -> H2O, water [chloroplast] + Adenosine 5-triphosphate [chloroplast] + 3 H+, proton [chloroplast]
   Genes: ATZin9_CG10660 and ATZin9_CG10670 and ATZin9_CG11110 and ATZin9_CG11120 and ATZin9_CG11130 and AtCg00130
   Rhea 13065, 13066; KEGG R00086; MetaNetX MNXR153054

342. ATPase (reversible) (ATPase_h_REV_EXP_5), EC 3.6.3.14
   H2O, water [chloroplast] + Adenosine 5-triphosphate [chloroplast] + 3 H+, proton [chloroplast] + 0.00481268 prot_G01587 [chloroplast] + 0.0328775 prot_G01597 [chloroplast] + 0.00463818 prot_G01605 [chloroplast] + 0.032 prot_G01696 [chloroplast] + 0.0162728 prot_G01708 [chloroplast] + 0.0149979 prot_P56759 [chloroplast] -> Adenosine 5-diphosphate [chloroplast] + Orthophosphate [chloroplast] + 4 H+, proton [thylakoidLumen]
   Genes: ATZin9_CG10660 and ATZin9_CG10670 and ATZin9_CG11110 and ATZin9_CG11120 and ATZin9_CG11130 and AtCg00130
   Rhea 13065, 13066; KEGG R00086; MetaNetX MNXR153054

343. ATPase (ATPase_h_EXP_50), EC 3.6.3.14
   Adenosine 5-diphosphate [chloroplast] + Orthophosphate [chloroplast] + 4 H+, proton [thylakoidLumen] + 0.032 prot_G01581 [chloroplast] + 0.0328775 prot_G01597 [chloroplast] + 0.00463818 prot_G01605 [chloroplast] + 0.00481268 prot_G01659 [chloroplast] + 0.0162728 prot_G01661 [chloroplast] + 0.0149979 prot_P56759 [chloroplast] -> H2O, water [chloroplast] + Adenosine 5-triphosphate [chloroplast] + 3 H+, proton [chloroplast]
   Genes: ATZin9_CG10160 and ATZin9_CG10490 and ATZin9_CG10730 and ATZin9_CG11120 and ATZin9_CG11130 and AtCg00130
   Rhea 13065, 13066; KEGG R00086; MetaNetX MNXR153054

344. ATPase (reversible) (ATPase_h_REV_EXP_50), EC 3.6.3.14
   H2O, water [chloroplast] + Adenosine 5-triphosphate [chloroplast] + 3 H+, proton [chloroplast] + 0.032 prot_G01581 [chloroplast] + 0.0328775 prot_G01597 [chloroplast] + 0.00463818 prot_G01605 [chloroplast] + 0.00481268 prot_G01659 [chloroplast] + 0.0162728 prot_G01661 [chloroplast] + 0.0149979 prot_P56759 [chloroplast] -> Adenosine 5-diphosphate [chloroplast] + Orthophosphate [chloroplast] + 4 H+, proton [thylakoidLumen]
   Genes: ATZin9_CG10160 and ATZin9_CG10490 and ATZin9_CG10730 and ATZin9_CG11120 and ATZin9_CG11130 and AtCg00130
   Rhea 13065, 13066; KEGG R00086; MetaNetX MNXR153054

345. ATPase (ATPase_h_EXP_51), EC 3.6.3.14
   Adenosine 5-diphosphate [chloroplast] + Orthophosphate [chloroplast] + 4 H+, proton [thylakoidLumen] + 0.0328775 prot_G01597 [chloroplast] + 0.00463818 prot_G01605 [chloroplast] + 0.0162728 prot_G01661 [chloroplast] + 0.00481268 prot_G01693 [chloroplast] + 0.032 prot_G01712 [chloroplast] + 0.0149979 prot_P56759 [chloroplast] -> H2O, water [chloroplast] + Adenosine 5-triphosphate [chloroplast] + 3 H+, proton [chloroplast]
   Genes: ATZin9_CG10160 and ATZin9_CG10480 and ATZin9_CG10740 and ATZin9_CG11120 and ATZin9_CG11130 and AtCg00130
   Rhea 13065, 13066; KEGG R00086; MetaNetX MNXR153054

346. ATPase (reversible) (ATPase_h_REV_EXP_51), EC 3.6.3.14
   H2O, water [chloroplast] + Adenosine 5-triphosphate [chloroplast] + 3 H+, proton [chloroplast] + 0.0328775 prot_G01597 [chloroplast] + 0.00463818 prot_G01605 [chloroplast] + 0.0162728 prot_G01661 [chloroplast] + 0.00481268 prot_G01693 [chloroplast] + 0.032 prot_G01712 [chloroplast] + 0.0149979 prot_P56759 [chloroplast] -> Adenosine 5-diphosphate [chloroplast] + Orthophosphate [chloroplast] + 4 H+, proton [thylakoidLumen]
   Genes: ATZin9_CG10160 and ATZin9_CG10480 and ATZin9_CG10740 and ATZin9_CG11120 and ATZin9_CG11130 and AtCg00130
   Rhea 13065, 13066; KEGG R00086; MetaNetX MNXR153054

347. ATPase (ATPase_h_EXP_52), EC 3.6.3.14
   Adenosine 5-diphosphate [chloroplast] + Orthophosphate [chloroplast] + 4 H+, proton [thylakoidLumen] + 0.032 prot_G01588 [chloroplast] + 0.0328775 prot_G01597 [chloroplast] + 0.00463818 prot_G01605 [chloroplast] + 0.0162728 prot_G01661 [chloroplast] + 0.00481268 prot_G01700 [chloroplast] + 0.0149979 prot_P56759 [chloroplast] -> H2O, water [chloroplast] + Adenosine 5-triphosphate [chloroplast] + 3 H+, proton [chloroplast]
   Genes: ATZin9_CG10160 and ATZin9_CG10600 and ATZin9_CG10610 and ATZin9_CG11120 and ATZin9_CG11130 and AtCg00130
   Rhea 13065, 13066; KEGG R00086; MetaNetX MNXR153054

348. ATPase (reversible) (ATPase_h_REV_EXP_52), EC 3.6.3.14
   H2O, water [chloroplast] + Adenosine 5-triphosphate [chloroplast] + 3 H+, proton [chloroplast] + 0.032 prot_G01588 [chloroplast] + 0.0328775 prot_G01597 [chloroplast] + 0.00463818 prot_G01605 [chloroplast] + 0.0162728 prot_G01661 [chloroplast] + 0.00481268 prot_G01700 [chloroplast] + 0.0149979 prot_P56759 [chloroplast] -> Adenosine 5-diphosphate [chloroplast] + Orthophosphate [chloroplast] + 4 H+, proton [thylakoidLumen]
   Genes: ATZin9_CG10160 and ATZin9_CG10600 and ATZin9_CG10610 and ATZin9_CG11120 and ATZin9_CG11130 and AtCg00130
   Rhea 13065, 13066; KEGG R00086; MetaNetX MNXR153054